Glycerophospholipid metabolism in Homo sapiens (part 1 of 2)
Subsystem of ecModel_batch (SysBioChalmers/EnzymeConstrained_humanModels), a genome-scale metabolic model of Homo sapiens. It holds 330 reactions and 75 genes.

reaction | equation | compartment | EC | gene rule | PMID
HMR_7597 | alkyl-glycerone-3-phosphate + fatty acid-LD-TG2 pool -> 2-acyl-1-alkyl-sn-glycero-3-phosphate + H2O | cytosol | - | - | -
HMR_7601 | 1-alkyl-2-acylglycerophosphoethanolamine + H+ + NADPH + O2 -> 2 H2O + NADP+ + O-1-alk-1-enyl-2-acyl-sn-glycero-3-phosphoethanolamine | cytosol | 1.14.99.19 | - | -
HMR_0448No1: (No1) | ATP [mitochondria] + glycerol [mitochondria] + 1.6633e-07 prot_Q6ZS86 [extracellular] -> ADP [mitochondria] + H+ [mitochondria] + sn-glycerol-3-phosphate [mitochondria] | several | - | GK5 | -
arm_HMR_0579: (arm) | acyl-CoA-CL pool + sn-glycerol-3-phosphate -> pmet_HMR_0579 | mitochondria | - | GPAM or GPAT3 or GPAT4 | -
HMR_0579No1: (No1) | 0.0030259 prot_Q9HCL2 [extracellular] + pmet_HMR_0579 [mitochondria] -> 1-acylglycerol-3P-CL pool [mitochondria] + CoA [mitochondria] | several | - | GPAM | -
arm_HMR_0580: (arm) | 1-acylglycerol-3P-CL pool + acyl-CoA-CL pool -> pmet_HMR_0580 | mitochondria | - | ABHD5 or AGPAT4 or MBOAT2 or AGPAT5 or AGPAT3 or AGPAT2 or LCLAT1 or AGPAT1 | -
HMR_0580No1: (No1) | 1.4172e-07 prot_Q8WTS1 [extracellular] + pmet_HMR_0580 [mitochondria] -> CoA [mitochondria] + phosphatidate-CL pool [mitochondria] | several | - | ABHD5 | -
arm_HMR_0581: (arm) | CTP + H+ + phosphatidate-CL pool -> pmet_HMR_0581 | mitochondria | - | CDS2 or CDS1 | -
HMR_0581No1: (No1) | pmet_HMR_0581 [mitochondria] + 3.1141e-05 prot_O95674 [extracellular] -> CDP-diacylglycerol-CL pool [mitochondria] + PPi [mitochondria] | several | - | CDS2 | -
HMR_0582No1: (No1) | CDP-diacylglycerol-CL pool [mitochondria] + sn-glycerol-3-phosphate [mitochondria] + 2.3148e-05 prot_Q32NB8 [extracellular] -> CMP [mitochondria] + PGP-CL pool [mitochondria] | several | - | PGS1 | -
HMR_0584 | H2O + PGP-CL pool -> PG-CL pool + Pi | mitochondria | 3.1.3.27 | - | -
HMR_0586No1: (No1) | CDP-diacylglycerol-CL pool [mitochondria] + PG-CL pool [mitochondria] + 67.7507 prot_Q9UJA2 [extracellular] -> CL pool [mitochondria] + CMP [mitochondria] | several | - | CRLS1 | -
HMR_0581No2: (No2) | pmet_HMR_0581 [mitochondria] + 3.1141e-05 prot_Q92903 [extracellular] -> CDP-diacylglycerol-CL pool [mitochondria] + PPi [mitochondria] | several | - | CDS1 | -
HMR_0580No2: (No2) | 1.4172e-07 prot_Q9NRZ5 [extracellular] + pmet_HMR_0580 [mitochondria] -> CoA [mitochondria] + phosphatidate-CL pool [mitochondria] | several | - | AGPAT4 | -
HMR_0580No3: (No3) | 1.4172e-07 prot_Q6ZWT7 [extracellular] + pmet_HMR_0580 [mitochondria] -> CoA [mitochondria] + phosphatidate-CL pool [mitochondria] | several | - | MBOAT2 | -
HMR_0580No4: (No4) | 1.4172e-07 prot_Q9NUQ2 [extracellular] + pmet_HMR_0580 [mitochondria] -> CoA [mitochondria] + phosphatidate-CL pool [mitochondria] | several | - | AGPAT5 | -
HMR_0580No5: (No5) | 1.4172e-07 prot_Q9NRZ7 [extracellular] + pmet_HMR_0580 [mitochondria] -> CoA [mitochondria] + phosphatidate-CL pool [mitochondria] | several | - | AGPAT3 | -
HMR_0580No6: (No6) | 1.4172e-07 prot_O15120 [extracellular] + pmet_HMR_0580 [mitochondria] -> CoA [mitochondria] + phosphatidate-CL pool [mitochondria] | several | - | AGPAT2 | -
HMR_0580No7: (No7) | 1.4172e-07 prot_Q6UWP7 [extracellular] + pmet_HMR_0580 [mitochondria] -> CoA [mitochondria] + phosphatidate-CL pool [mitochondria] | several | - | LCLAT1 | -
HMR_0580No8: (No8) | 1.4172e-07 prot_Q99943 [extracellular] + pmet_HMR_0580 [mitochondria] -> CoA [mitochondria] + phosphatidate-CL pool [mitochondria] | several | - | AGPAT1 | -
HMR_0579No2: (No2) | 0.0030259 prot_Q53EU6 [extracellular] + pmet_HMR_0579 [mitochondria] -> 1-acylglycerol-3P-CL pool [mitochondria] + CoA [mitochondria] | several | - | GPAT3 | -
HMR_0579No3: (No3) | 0.0030259 prot_Q86UL3 [extracellular] + pmet_HMR_0579 [mitochondria] -> 1-acylglycerol-3P-CL pool [mitochondria] + CoA [mitochondria] | several | - | GPAT4 | -
HMR_0450No1: (No1) | ATP [cytosol] + glycerol [cytosol] + 1.6633e-07 prot_Q6ZS86 [extracellular] -> ADP [cytosol] + H+ [cytosol] + sn-glycerol-3-phosphate [cytosol] | several | - | GK5 | -
HMR_0483No1: (No1) | sn-glycerol-3-phosphate [cytosol] + ubiquinone [mitochondria] + 8.3417e-06 prot_P43304 [extracellular] -> DHAP [cytosol] + ubiquinol [mitochondria] | several | - | GPD2 | -
HMR_0479No1: (No1) | DHAP [cytosol] + H+ [cytosol] + NADH [cytosol] + 1.1574e-06 prot_Q8N335 [extracellular] -> NAD+ [cytosol] + sn-glycerol-3-phosphate [cytosol] | several | - | GPD1L | -
HMR_0482No1: (No1) | FAD [cytosol] + sn-glycerol-3-phosphate [cytosol] + 8.3417e-06 prot_P43304 [extracellular] -> DHAP [cytosol] + FADH2 [cytosol] | several | - | GPD2 | -
PGPPTNo1: Phosphatidyl-CMP: Glycerophosphate Phosphatidyltransferase (No1) | CDP-diacylglycerol-LD-PI pool [cytosol] + sn-glycerol-3-phosphate [cytosol] + 2.3148e-05 prot_Q32NB8 [extracellular] -> CMP [cytosol] + H+ [cytosol] + PGP-CL pool [cytosol] | several | - | PGS1 | -
PGPP_hsNo1: Phosphatidylglycerol Phosphate Phosphatase (Homo Sapiens) (No1) | H2O [cytosol] + PGP-CL pool [cytosol] + 1.0767e-06 prot_Q8WUK0 [extracellular] -> Pi [cytosol] + PG-CL pool [cytosol] | several | - | PTPMT1 | -
CLS_hsNo1: Cardiolipin Synthase (Homo Sapiens) (No1) | CDP-diacylglycerol-LD-PI pool [cytosol] + PG-CL pool [cytosol] + 67.7507 prot_Q9UJA2 [extracellular] -> CL pool [cytosol] + CMP [cytosol] + H+ [cytosol] | several | - | CRLS1 | -
HMR_0481No1: (No1) | DHAP [peroxisome] + H+ [peroxisome] + NADH [peroxisome] + 1.1574e-06 prot_Q8N335 [extracellular] -> NAD+ [peroxisome] + sn-glycerol-3-phosphate [peroxisome] | several | - | GPD1L | -
arm_HMR_0589: (arm) | 1-acylglycerol-3P-LD-PC pool + acyl-CoA-LD-PC pool -> pmet_HMR_0589 | cytosol | - | ABHD5 or AGPAT4 or MBOAT2 or AGPAT5 or AGPAT3 or AGPAT2 or LCLAT1 or AGPAT1 | -
HMR_0589No1: (No1) | 1.4172e-07 prot_Q8WTS1 [extracellular] + pmet_HMR_0589 [cytosol] -> CoA [cytosol] + phosphatidate-LD-PC pool [cytosol] | several | - | ABHD5 | -
arm_HMR_0597: (arm) | H2O + phosphatidate-LD-PC pool -> pmet_HMR_0597 | cytosol | - | PLPP1 or LPIN2 or PLPPR2 or PLPPR3 or LPIN3 or LPIN1 or PLPP2 or PLPP5 or PLPP3 or PLPP4 | -
HMR_0597No1: (No1) | 7.8468e-07 prot_O14494 [extracellular] + pmet_HMR_0597 [cytosol] -> 1,2-diacylglycerol-LD-PC pool [cytosol] + Pi [cytosol] | several | - | PLPP1 | -
arm_HMR_0625: (arm) | 1,2-diacylglycerol-LD-PC pool + CDP-choline + H+ -> pmet_HMR_0625 | cytosol | - | CHPT1 or CEPT1 | -
HMR_0625No1: (No1) | 0.99562 prot_Q8WUD6 [extracellular] + pmet_HMR_0625 [cytosol] -> CMP [cytosol] + PC-LD pool [cytosol] | several | - | CHPT1 | -
HMR_0623No1: (No1) | PC-LD pool [cytosol] + serine [cytosol] + 0.00033333 prot_P48651 [extracellular] -> choline [cytosol] + PS-LD pool [cytosol] | several | - | PTDSS1 | -
arm_HMR_0636: (arm) | ATP + choline -> pmet_HMR_0636 | cytosol | - | CHKB or CHKA | -
HMR_0636No1: (No1) | pmet_HMR_0636 [cytosol] + 3.6155e-06 prot_Q9Y259 [extracellular] -> ADP [cytosol] + H+ [cytosol] + phosphocholine [cytosol] | several | - | CHKB | -
HMR_0638No1: (No1) | CTP [cytosol] + H+ [cytosol] + phosphocholine [cytosol] + 8.3417e-06 prot_P49585 [extracellular] -> CDP-choline [cytosol] + PPi [cytosol] | several | - | PCYT1A | -
arm_HMR_0468: (arm) | 1,2-diacylglycerol-bile-PC pool + CDP-choline + H+ -> pmet_HMR_0468 | cytosol | - | CHPT1 or CEPT1 | -
HMR_0468No1: (No1) | pmet_HMR_0468 [cytosol] + 0.99562 prot_Q8WUD6 [extracellular] -> bile-PC pool [cytosol] + CMP [cytosol] | several | - | CHPT1 | -
HMR_0468No2: (No2) | 0.0046975 prot_Q9Y6K0 [extracellular] + pmet_HMR_0468 [cytosol] -> bile-PC pool [cytosol] + CMP [cytosol] | several | - | CEPT1 | -
HMR_0636No2: (No2) | pmet_HMR_0636 [cytosol] + 3.6155e-06 prot_P35790 [extracellular] -> ADP [cytosol] + H+ [cytosol] + phosphocholine [cytosol] | several | - | CHKA | -
HMR_0627No1: (No1) | H+ [cytosol] + PS-LD pool [cytosol] + 0.0052083 prot_Q9UG56 [extracellular] -> CO2 [cytosol] + PE-LD pool [cytosol] | several | - | PISD | -
HMR_0622No1: (No1) | PE-LD pool [cytosol] + serine [cytosol] + 0.00033333 prot_Q9BVG9 [extracellular] -> ethanolamine [cytosol] + PS-LD pool [cytosol] | several | - | PTDSS2 | -
arm_HMR_0648: (arm) | ATP + ethanolamine -> pmet_HMR_0648 | cytosol | - | CHKB or CHKA or ETNK1 or ETNK2 | -
HMR_0648No1: (No1) | 5.1071e-06 prot_Q9Y259 [extracellular] + pmet_HMR_0648 [cytosol] -> ADP [cytosol] + ethanolamine-phosphate [cytosol] + H+ [cytosol] | several | - | CHKB | -
HMR_0651No1: (No1) | CTP [cytosol] + ethanolamine-phosphate [cytosol] + H+ [cytosol] + 0.0011111 prot_Q99447 [extracellular] -> CDP-ethanolamine [cytosol] + PPi [cytosol] | several | - | PCYT2 | -
arm_HMR_0614: (arm) | 1,2-diacylglycerol-LD-PE pool + CDP-ethanolamine -> pmet_HMR_0614 | cytosol | - | CEPT1 or SELENOI | -
HMR_0614No1: (No1) | 0.0046975 prot_Q9Y6K0 [extracellular] + pmet_HMR_0614 [cytosol] -> CMP [cytosol] + PE-LD pool [cytosol] | several | - | CEPT1 | -
arm_HMR_0642: (arm) | H2O + PE-LD pool -> pmet_HMR_0642 | cytosol | - | PLD1 or PLD3 or PLD2 | -
HMR_0642No1: (No1) | 0.00029869 prot_Q13393 [extracellular] + pmet_HMR_0642 [cytosol] -> ethanolamine [cytosol] + phosphatidate-LD-PE pool [cytosol] | several | - | PLD1 | -
arm_HMR_0598: (arm) | H2O + phosphatidate-LD-PE pool -> pmet_HMR_0598 | cytosol | - | PLPP1 or LPIN2 or PLPPR2 or PLPPR3 or LPIN3 or LPIN1 or PLPP2 or PLPP5 or PLPP3 or PLPP4 | -
HMR_0598No1: (No1) | 7.8468e-07 prot_O14494 [extracellular] + pmet_HMR_0598 [cytosol] -> 1,2-diacylglycerol-LD-PE pool [cytosol] + Pi [cytosol] | several | - | PLPP1 | -
HMR_0598No2: (No2) | 7.8468e-07 prot_Q92539 [extracellular] + pmet_HMR_0598 [cytosol] -> 1,2-diacylglycerol-LD-PE pool [cytosol] + Pi [cytosol] | several | - | LPIN2 | -
HMR_0598No3: (No3) | 7.8468e-07 prot_Q96GM1 [extracellular] + pmet_HMR_0598 [cytosol] -> 1,2-diacylglycerol-LD-PE pool [cytosol] + Pi [cytosol] | several | - | PLPPR2 | -
HMR_0598No4: (No4) | 7.8468e-07 prot_Q6T4P5 [extracellular] + pmet_HMR_0598 [cytosol] -> 1,2-diacylglycerol-LD-PE pool [cytosol] + Pi [cytosol] | several | - | PLPPR3 | -
HMR_0598No5: (No5) | 7.8468e-07 prot_Q9BQK8 [extracellular] + pmet_HMR_0598 [cytosol] -> 1,2-diacylglycerol-LD-PE pool [cytosol] + Pi [cytosol] | several | - | LPIN3 | -
HMR_0598No6: (No6) | 7.8468e-07 prot_Q14693 [extracellular] + pmet_HMR_0598 [cytosol] -> 1,2-diacylglycerol-LD-PE pool [cytosol] + Pi [cytosol] | several | - | LPIN1 | -
HMR_0598No7: (No7) | 7.8468e-07 prot_O43688 [extracellular] + pmet_HMR_0598 [cytosol] -> 1,2-diacylglycerol-LD-PE pool [cytosol] + Pi [cytosol] | several | - | PLPP2 | -
HMR_0598No8: (No8) | 7.8468e-07 prot_Q8NEB5 [extracellular] + pmet_HMR_0598 [cytosol] -> 1,2-diacylglycerol-LD-PE pool [cytosol] + Pi [cytosol] | several | - | PLPP5 | -
HMR_0598No9: (No9) | 7.8468e-07 prot_O14495 [extracellular] + pmet_HMR_0598 [cytosol] -> 1,2-diacylglycerol-LD-PE pool [cytosol] + Pi [cytosol] | several | - | PLPP3 | -
HMR_0598No10: (No10) | 7.8468e-07 prot_Q5VZY2 [extracellular] + pmet_HMR_0598 [cytosol] -> 1,2-diacylglycerol-LD-PE pool [cytosol] + Pi [cytosol] | several | - | PLPP4 | -
HMR_0642No2: (No2) | 0.00029869 prot_Q8IV08 [extracellular] + pmet_HMR_0642 [cytosol] -> ethanolamine [cytosol] + phosphatidate-LD-PE pool [cytosol] | several | - | PLD3 | -
HMR_0642No3: (No3) | 0.00029869 prot_O14939 [extracellular] + pmet_HMR_0642 [cytosol] -> ethanolamine [cytosol] + phosphatidate-LD-PE pool [cytosol] | several | - | PLD2 | -
arm_HMR_0643: (arm) | H2O + PE-LD pool -> pmet_HMR_0643 | cytosol | - | PLA2G4C or PLA2G12A or JMJD7-PLA2G4B or PLAAT3 or PLA2G6 or PLA2G4B | -
HMR_0643No1: (No1) | 1.3275e-08 prot_Q9UP65 [extracellular] + pmet_HMR_0643 [cytosol] -> 1-acyl-PE pool [cytosol] + fatty acid-LD-PE pool [cytosol] | several | - | PLA2G4C | -
arm_HMR_0644: (arm) | 1-acyl-PE pool + acyl-CoA-LD-PE pool -> pmet_HMR_0644 | cytosol | - | LPCAT3 or LPCAT1 or LPCAT4 | -
HMR_0644No1: (No1) | 0.00038389 prot_Q6P1A2 [extracellular] + pmet_HMR_0644 [cytosol] -> CoA [cytosol] + PE-LD pool [cytosol] | several | - | LPCAT3 | -
HMR_0653No1: (No1) | PE-LD pool [cytosol] + SAM [cytosol] + 9.7012e-06 prot_Q9UBM1 [extracellular] -> PE-NME-LD pool [cytosol] + SAH [cytosol] | several | - | PEMT | -
HMR_0654No1: (No1) | PE-NME-LD pool [cytosol] + SAM [cytosol] + 9.7012e-06 prot_Q9UBM1 [extracellular] -> H+ [cytosol] + PPE-NME2-LD pool [cytosol] + SAH [cytosol] | several | - | PEMT | -
HMR_0657No1: (No1) | H+ [cytosol] + PPE-NME2-LD pool [cytosol] + SAM [cytosol] + 9.7012e-06 prot_Q9UBM1 [extracellular] -> PC-LD pool [cytosol] + SAH [cytosol] | several | - | PEMT | -
arm_HMR_0629: (arm) | H2O + PC-LD pool -> pmet_HMR_0629 | cytosol | - | PLD1 or PLD3 or PLD2 or PLD6 | -
HMR_0629No1: (No1) | pmet_HMR_0629 [cytosol] + 0.00029869 prot_Q13393 [extracellular] -> choline [cytosol] + phosphatidate-LD-PC pool [cytosol] | several | - | PLD1 | -
HMR_0629No2: (No2) | pmet_HMR_0629 [cytosol] + 0.00029869 prot_Q8IV08 [extracellular] -> choline [cytosol] + phosphatidate-LD-PC pool [cytosol] | several | - | PLD3 | -
HMR_0629No3: (No3) | pmet_HMR_0629 [cytosol] + 0.00029869 prot_O14939 [extracellular] -> choline [cytosol] + phosphatidate-LD-PC pool [cytosol] | several | - | PLD2 | -
HMR_0629No4: (No4) | pmet_HMR_0629 [cytosol] + 2.2011e-08 prot_Q8N2A8 [extracellular] -> choline [cytosol] + phosphatidate-LD-PC pool [cytosol] | several | - | PLD6 | -
arm_HMR_0630: (arm) | H2O + PC-LD pool -> pmet_HMR_0630 | cytosol | - | PLA2G4C or PLA2G12A or JMJD7-PLA2G4B or PLAAT3 or PLA2G6 or PLA2G4B | -
HMR_0630No1: (No1) | 1.3275e-08 prot_Q9UP65 [extracellular] + pmet_HMR_0630 [cytosol] -> 2-lysolecithin pool [cytosol] + fatty acid-LD-PC pool [cytosol] | several | - | PLA2G4C | -
arm_HMR_0632: (arm) | 2-lysolecithin pool + acyl-CoA-LD-PC pool -> pmet_HMR_0632 | cytosol | - | LPCAT3 or LPCAT1 or LPCAT4 | -
HMR_0632No1: (No1) | 0.00038389 prot_Q6P1A2 [extracellular] + pmet_HMR_0632 [cytosol] -> CoA [cytosol] + PC-LD pool [cytosol] | several | - | LPCAT3 | -
HMR_0634No1: (No1) | cholesterol [cytosol] + PC-LD pool [cytosol] + 3.3102e-06 prot_P04180 [extracellular] -> 2-lysolecithin pool [cytosol] + cholesterol-ester pool [cytosol] | several | - | LCAT | -
arm_HMR_0633: (arm) | 2-lysolecithin pool + H2O -> pmet_HMR_0633 | cytosol | - | LYPLA2 or PNPLA6 or PLA2G15 or LYPLA1 or PNPLA8 or CLCF1 | -
HMR_0633No1: (No1) | pmet_HMR_0633 [cytosol] + 1.5964e-07 prot_O95372 [extracellular] -> fatty acid-LD-PC pool [cytosol] + sn-glycerol-3-PC [cytosol] | several | - | LYPLA2 | -
HMR_0635No1: (No1) | H2O [cytosol] + sn-glycerol-3-PC [cytosol] + 1.2626e-06 prot_Q9NPB8 [extracellular] -> choline [cytosol] + H+ [cytosol] + sn-glycerol-3-phosphate [cytosol] | several | - | GPCPD1 | -
GPDDACHOLNo1: Glycerophosphocholine Phosphodiesterase (No1) | H2O [cytosol] + sn-glycerol-3-PC [cytosol] + 1.2626e-06 prot_Q9NPB8 [extracellular] -> choline [cytosol] + H+ [cytosol] + Glycerol 2-Phosphate [cytosol] | several | - | GPCPD1 | -
HMR_0633No2: (No2) | pmet_HMR_0633 [cytosol] + 4.6962e-06 prot_Q8IY17 [extracellular] -> fatty acid-LD-PC pool [cytosol] + sn-glycerol-3-PC [cytosol] | several | - | PNPLA6 | -
HMR_0633No3: (No3) | 1.4172e-07 prot_Q8NCC3 [extracellular] + pmet_HMR_0633 [cytosol] -> fatty acid-LD-PC pool [cytosol] + sn-glycerol-3-PC [cytosol] | several | - | PLA2G15 | -
HMR_0633No4: (No4) | pmet_HMR_0633 [cytosol] + 1.5964e-07 prot_O75608 [extracellular] -> fatty acid-LD-PC pool [cytosol] + sn-glycerol-3-PC [cytosol] | several | - | LYPLA1 | -
HMR_0633No5: (No5) | pmet_HMR_0633 [cytosol] + 4.6962e-06 prot_Q9NP80 [extracellular] -> fatty acid-LD-PC pool [cytosol] + sn-glycerol-3-PC [cytosol] | several | - | PNPLA8 | -
HMR_0633No6: (No6) | pmet_HMR_0633 [cytosol] + 4.6962e-06 prot_Q9UBD9 [extracellular] -> fatty acid-LD-PC pool [cytosol] + sn-glycerol-3-PC [cytosol] | several | - | CLCF1 | -
HMR_0632No2: (No2) | 0.00038389 prot_Q8NF37 [extracellular] + pmet_HMR_0632 [cytosol] -> CoA [cytosol] + PC-LD pool [cytosol] | several | - | LPCAT1 | -
HMR_0632No3: (No3) | 0.00038389 prot_Q643R3 [extracellular] + pmet_HMR_0632 [cytosol] -> CoA [cytosol] + PC-LD pool [cytosol] | several | - | LPCAT4 | -
HMR_0630No2: (No2) | 1.3275e-08 prot_Q9BZM1 [extracellular] + pmet_HMR_0630 [cytosol] -> 2-lysolecithin pool [cytosol] + fatty acid-LD-PC pool [cytosol] | several | - | PLA2G12A | -
HMR_0630No3: (No3) | 0.00025253 prot_P53816 [extracellular] + pmet_HMR_0630 [cytosol] -> 2-lysolecithin pool [cytosol] + fatty acid-LD-PC pool [cytosol] | several | - | PLAAT3 | -
HMR_0630No4: (No4) | 1.3275e-08 prot_O60733 [extracellular] + pmet_HMR_0630 [cytosol] -> 2-lysolecithin pool [cytosol] + fatty acid-LD-PC pool [cytosol] | several | - | PLA2G6 | -
HMR_0630No5: (No5) | 1.3275e-08 prot_P0C869 [extracellular] + pmet_HMR_0630 [cytosol] -> 2-lysolecithin pool [cytosol] + fatty acid-LD-PC pool [cytosol] | several | - | PLA2G4B | -
HMR_0644No2: (No2) | 0.00038389 prot_Q8NF37 [extracellular] + pmet_HMR_0644 [cytosol] -> CoA [cytosol] + PE-LD pool [cytosol] | several | - | LPCAT1 | -
HMR_0644No3: (No3) | 0.00038389 prot_Q643R3 [extracellular] + pmet_HMR_0644 [cytosol] -> CoA [cytosol] + PE-LD pool [cytosol] | several | - | LPCAT4 | -
arm_HMR_0645: (arm) | 1-acyl-PE pool + H+ + H2O -> pmet_HMR_0645 | cytosol | - | LYPLA2 or PNPLA6 or PLA2G15 or LYPLA1 or PNPLA8 or CLCF1 | -
HMR_0645No1: (No1) | 1.5964e-07 prot_O95372 [extracellular] + pmet_HMR_0645 [cytosol] -> fatty acid-LD-PE pool [cytosol] + sn-glycerol-3-PE [cytosol] | several | - | LYPLA2 | -
HMR_0646No1: (No1) | H2O [cytosol] + sn-glycerol-3-PE [cytosol] + 1.2626e-06 prot_Q9NPB8 [extracellular] -> ethanolamine [cytosol] + H+ [cytosol] + sn-glycerol-3-phosphate [cytosol] | several | - | GPCPD1 | -
HMR_0645No2: (No2) | 4.6962e-06 prot_Q8IY17 [extracellular] + pmet_HMR_0645 [cytosol] -> fatty acid-LD-PE pool [cytosol] + sn-glycerol-3-PE [cytosol] | several | - | PNPLA6 | -
HMR_0645No3: (No3) | 1.4172e-07 prot_Q8NCC3 [extracellular] + pmet_HMR_0645 [cytosol] -> fatty acid-LD-PE pool [cytosol] + sn-glycerol-3-PE [cytosol] | several | - | PLA2G15 | -
HMR_0645No4: (No4) | 1.5964e-07 prot_O75608 [extracellular] + pmet_HMR_0645 [cytosol] -> fatty acid-LD-PE pool [cytosol] + sn-glycerol-3-PE [cytosol] | several | - | LYPLA1 | -
HMR_0645No5: (No5) | 4.6962e-06 prot_Q9NP80 [extracellular] + pmet_HMR_0645 [cytosol] -> fatty acid-LD-PE pool [cytosol] + sn-glycerol-3-PE [cytosol] | several | - | PNPLA8 | -
HMR_0645No6: (No6) | 4.6962e-06 prot_Q9UBD9 [extracellular] + pmet_HMR_0645 [cytosol] -> fatty acid-LD-PE pool [cytosol] + sn-glycerol-3-PE [cytosol] | several | - | CLCF1 | -
HMR_0643No2: (No2) | 1.3275e-08 prot_Q9BZM1 [extracellular] + pmet_HMR_0643 [cytosol] -> 1-acyl-PE pool [cytosol] + fatty acid-LD-PE pool [cytosol] | several | - | PLA2G12A | -
HMR_0643No3: (No3) | 0.00025253 prot_P53816 [extracellular] + pmet_HMR_0643 [cytosol] -> 1-acyl-PE pool [cytosol] + fatty acid-LD-PE pool [cytosol] | several | - | PLAAT3 | -
HMR_0643No4: (No4) | 1.3275e-08 prot_O60733 [extracellular] + pmet_HMR_0643 [cytosol] -> 1-acyl-PE pool [cytosol] + fatty acid-LD-PE pool [cytosol] | several | - | PLA2G6 | -
HMR_0643No5: (No5) | 1.3275e-08 prot_P0C869 [extracellular] + pmet_HMR_0643 [cytosol] -> 1-acyl-PE pool [cytosol] + fatty acid-LD-PE pool [cytosol] | several | - | PLA2G4B | -
HMR_0614No2: (No2) | 0.0046975 prot_Q9C0D9 [extracellular] + pmet_HMR_0614 [cytosol] -> CMP [cytosol] + PE-LD pool [cytosol] | several | - | SELENOI | -
arm_HMR_0615: (arm) | 1,2-diacylglycerol-LD-PS pool + CDP-ethanolamine -> pmet_HMR_0615 | cytosol | - | CEPT1 or SELENOI | -
HMR_0615No1: (No1) | 0.0046975 prot_Q9Y6K0 [extracellular] + pmet_HMR_0615 [cytosol] -> CMP [cytosol] + H+ [cytosol] + PE-PS-LD pool [cytosol] | several | - | CEPT1 | -
HMR_0616No1: (No1) | CO2 [cytosol] + PE-PS-LD pool [cytosol] + 0.0052083 prot_Q9UG56 [extracellular] -> PS-LD pool [cytosol] | several | - | PISD | -
arm_HMR_0660: (arm) | H2O + PS-LD pool -> pmet_HMR_0660 | cytosol | - | PLD1 or PLD3 or PLD2 | -
HMR_0660No1: (No1) | 0.00029869 prot_Q13393 [extracellular] + pmet_HMR_0660 [cytosol] -> phosphatidate-LD-PS pool [cytosol] + serine [cytosol] | several | - | PLD1 | -
arm_HMR_0599: (arm) | H2O + phosphatidate-LD-PS pool -> pmet_HMR_0599 | cytosol | - | PLPP1 or LPIN2 or PLPPR2 or PLPPR3 or LPIN3 or LPIN1 or PLPP2 or PLPP5 or PLPP3 or PLPP4 | -
HMR_0599No1: (No1) | 7.8468e-07 prot_O14494 [extracellular] + pmet_HMR_0599 [cytosol] -> 1,2-diacylglycerol-LD-PS pool [cytosol] + Pi [cytosol] | several | - | PLPP1 | -
HMR_0599No2: (No2) | 7.8468e-07 prot_Q92539 [extracellular] + pmet_HMR_0599 [cytosol] -> 1,2-diacylglycerol-LD-PS pool [cytosol] + Pi [cytosol] | several | - | LPIN2 | -
HMR_0599No3: (No3) | 7.8468e-07 prot_Q96GM1 [extracellular] + pmet_HMR_0599 [cytosol] -> 1,2-diacylglycerol-LD-PS pool [cytosol] + Pi [cytosol] | several | - | PLPPR2 | -
HMR_0599No4: (No4) | 7.8468e-07 prot_Q6T4P5 [extracellular] + pmet_HMR_0599 [cytosol] -> 1,2-diacylglycerol-LD-PS pool [cytosol] + Pi [cytosol] | several | - | PLPPR3 | -
HMR_0599No5: (No5) | 7.8468e-07 prot_Q9BQK8 [extracellular] + pmet_HMR_0599 [cytosol] -> 1,2-diacylglycerol-LD-PS pool [cytosol] + Pi [cytosol] | several | - | LPIN3 | -
HMR_0599No6: (No6) | 7.8468e-07 prot_Q14693 [extracellular] + pmet_HMR_0599 [cytosol] -> 1,2-diacylglycerol-LD-PS pool [cytosol] + Pi [cytosol] | several | - | LPIN1 | -
HMR_0599No7: (No7) | 7.8468e-07 prot_O43688 [extracellular] + pmet_HMR_0599 [cytosol] -> 1,2-diacylglycerol-LD-PS pool [cytosol] + Pi [cytosol] | several | - | PLPP2 | -
HMR_0599No8: (No8) | 7.8468e-07 prot_Q8NEB5 [extracellular] + pmet_HMR_0599 [cytosol] -> 1,2-diacylglycerol-LD-PS pool [cytosol] + Pi [cytosol] | several | - | PLPP5 | -
HMR_0599No9: (No9) | 7.8468e-07 prot_O14495 [extracellular] + pmet_HMR_0599 [cytosol] -> 1,2-diacylglycerol-LD-PS pool [cytosol] + Pi [cytosol] | several | - | PLPP3 | -
HMR_0599No10: (No10) | 7.8468e-07 prot_Q5VZY2 [extracellular] + pmet_HMR_0599 [cytosol] -> 1,2-diacylglycerol-LD-PS pool [cytosol] + Pi [cytosol] | several | - | PLPP4 | -
HMR_0660No2: (No2) | 0.00029869 prot_Q8IV08 [extracellular] + pmet_HMR_0660 [cytosol] -> phosphatidate-LD-PS pool [cytosol] + serine [cytosol] | several | - | PLD3 | -
HMR_0660No3: (No3) | 0.00029869 prot_O14939 [extracellular] + pmet_HMR_0660 [cytosol] -> phosphatidate-LD-PS pool [cytosol] + serine [cytosol] | several | - | PLD2 | -
HMR_0615No2: (No2) | 0.0046975 prot_Q9C0D9 [extracellular] + pmet_HMR_0615 [cytosol] -> CMP [cytosol] + H+ [cytosol] + PE-PS-LD pool [cytosol] | several | - | SELENOI | -
HMR_4627No1: (No1) | ethanolamine-phosphate [cytosol] + SAM [cytosol] + 0.0038052 prot_Q02318 [extracellular] -> H+ [cytosol] + N-methylethanolamine-phosphate [cytosol] + SAH [cytosol] | several | - | CYP27A1 | -
HMR_4838No1: (No1) | N-methylethanolamine-phosphate [cytosol] + SAM [cytosol] + 0.0038052 prot_Q02318 [extracellular] -> 2 H+ [cytosol] + phosphodimethylethanolamine [cytosol] + SAH [cytosol] | several | - | CYP27A1 | -
HMR_4839No1: (No1) | phosphodimethylethanolamine [cytosol] + SAM [cytosol] + 0.0038052 prot_Q02318 [extracellular] -> phosphocholine [cytosol] + SAH [cytosol] | several | - | CYP27A1 | -
HMR_0648No2: (No2) | 5.1071e-06 prot_P35790 [extracellular] + pmet_HMR_0648 [cytosol] -> ADP [cytosol] + ethanolamine-phosphate [cytosol] + H+ [cytosol] | several | - | CHKA | -
HMR_0648No3: (No3) | pmet_HMR_0648 [cytosol] + 1.7361 prot_Q9HBU6 [extracellular] -> ADP [cytosol] + ethanolamine-phosphate [cytosol] + H+ [cytosol] | several | - | ETNK1 | -
HMR_0648No4: (No4) | pmet_HMR_0648 [cytosol] + 1.7361 prot_Q9NVF9 [extracellular] -> ADP [cytosol] + ethanolamine-phosphate [cytosol] + H+ [cytosol] | several | - | ETNK2 | -
HMR_0625No2: (No2) | 0.0046975 prot_Q9Y6K0 [extracellular] + pmet_HMR_0625 [cytosol] -> CMP [cytosol] + PC-LD pool [cytosol] | several | - | CEPT1 | -
HMR_0597No2: (No2) | 7.8468e-07 prot_Q92539 [extracellular] + pmet_HMR_0597 [cytosol] -> 1,2-diacylglycerol-LD-PC pool [cytosol] + Pi [cytosol] | several | - | LPIN2 | -
HMR_0597No3: (No3) | 7.8468e-07 prot_Q96GM1 [extracellular] + pmet_HMR_0597 [cytosol] -> 1,2-diacylglycerol-LD-PC pool [cytosol] + Pi [cytosol] | several | - | PLPPR2 | -
HMR_0597No4: (No4) | 7.8468e-07 prot_Q6T4P5 [extracellular] + pmet_HMR_0597 [cytosol] -> 1,2-diacylglycerol-LD-PC pool [cytosol] + Pi [cytosol] | several | - | PLPPR3 | -
HMR_0597No5: (No5) | 7.8468e-07 prot_Q9BQK8 [extracellular] + pmet_HMR_0597 [cytosol] -> 1,2-diacylglycerol-LD-PC pool [cytosol] + Pi [cytosol] | several | - | LPIN3 | -
HMR_0597No6: (No6) | 7.8468e-07 prot_Q14693 [extracellular] + pmet_HMR_0597 [cytosol] -> 1,2-diacylglycerol-LD-PC pool [cytosol] + Pi [cytosol] | several | - | LPIN1 | -
HMR_0597No7: (No7) | 7.8468e-07 prot_O43688 [extracellular] + pmet_HMR_0597 [cytosol] -> 1,2-diacylglycerol-LD-PC pool [cytosol] + Pi [cytosol] | several | - | PLPP2 | -
HMR_0597No8: (No8) | 7.8468e-07 prot_Q8NEB5 [extracellular] + pmet_HMR_0597 [cytosol] -> 1,2-diacylglycerol-LD-PC pool [cytosol] + Pi [cytosol] | several | - | PLPP5 | -
HMR_0597No9: (No9) | 7.8468e-07 prot_O14495 [extracellular] + pmet_HMR_0597 [cytosol] -> 1,2-diacylglycerol-LD-PC pool [cytosol] + Pi [cytosol] | several | - | PLPP3 | -
HMR_0597No10: (No10) | 7.8468e-07 prot_Q5VZY2 [extracellular] + pmet_HMR_0597 [cytosol] -> 1,2-diacylglycerol-LD-PC pool [cytosol] + Pi [cytosol] | several | - | PLPP4 | -
HMR_0589No2: (No2) | 1.4172e-07 prot_Q9NRZ5 [extracellular] + pmet_HMR_0589 [cytosol] -> CoA [cytosol] + phosphatidate-LD-PC pool [cytosol] | several | - | AGPAT4 | -
HMR_0589No3: (No3) | 1.4172e-07 prot_Q6ZWT7 [extracellular] + pmet_HMR_0589 [cytosol] -> CoA [cytosol] + phosphatidate-LD-PC pool [cytosol] | several | - | MBOAT2 | -
HMR_0589No4: (No4) | 1.4172e-07 prot_Q9NUQ2 [extracellular] + pmet_HMR_0589 [cytosol] -> CoA [cytosol] + phosphatidate-LD-PC pool [cytosol] | several | - | AGPAT5 | -
HMR_0589No5: (No5) | 1.4172e-07 prot_Q9NRZ7 [extracellular] + pmet_HMR_0589 [cytosol] -> CoA [cytosol] + phosphatidate-LD-PC pool [cytosol] | several | - | AGPAT3 | -
HMR_0589No6: (No6) | 1.4172e-07 prot_O15120 [extracellular] + pmet_HMR_0589 [cytosol] -> CoA [cytosol] + phosphatidate-LD-PC pool [cytosol] | several | - | AGPAT2 | -
HMR_0589No7: (No7) | 1.4172e-07 prot_Q6UWP7 [extracellular] + pmet_HMR_0589 [cytosol] -> CoA [cytosol] + phosphatidate-LD-PC pool [cytosol] | several | - | LCLAT1 | -
HMR_0589No8: (No8) | 1.4172e-07 prot_Q99943 [extracellular] + pmet_HMR_0589 [cytosol] -> CoA [cytosol] + phosphatidate-LD-PC pool [cytosol] | several | - | AGPAT1 | -
arm_HMR_0590: (arm) | 1-acylglycerol-3P-LD-PE pool + acyl-CoA-LD-PE pool -> pmet_HMR_0590 | cytosol | - | ABHD5 or AGPAT4 or MBOAT2 or AGPAT5 or AGPAT3 or AGPAT2 or LCLAT1 or AGPAT1 | -
HMR_0590No1: (No1) | 1.4172e-07 prot_Q8WTS1 [extracellular] + pmet_HMR_0590 [cytosol] -> CoA [cytosol] + phosphatidate-LD-PE pool [cytosol] | several | - | ABHD5 | -
HMR_0590No2: (No2) | 1.4172e-07 prot_Q9NRZ5 [extracellular] + pmet_HMR_0590 [cytosol] -> CoA [cytosol] + phosphatidate-LD-PE pool [cytosol] | several | - | AGPAT4 | -
HMR_0590No3: (No3) | 1.4172e-07 prot_Q6ZWT7 [extracellular] + pmet_HMR_0590 [cytosol] -> CoA [cytosol] + phosphatidate-LD-PE pool [cytosol] | several | - | MBOAT2 | -
HMR_0590No4: (No4) | 1.4172e-07 prot_Q9NUQ2 [extracellular] + pmet_HMR_0590 [cytosol] -> CoA [cytosol] + phosphatidate-LD-PE pool [cytosol] | several | - | AGPAT5 | -
HMR_0590No5: (No5) | 1.4172e-07 prot_Q9NRZ7 [extracellular] + pmet_HMR_0590 [cytosol] -> CoA [cytosol] + phosphatidate-LD-PE pool [cytosol] | several | - | AGPAT3 | -
HMR_0590No6: (No6) | 1.4172e-07 prot_O15120 [extracellular] + pmet_HMR_0590 [cytosol] -> CoA [cytosol] + phosphatidate-LD-PE pool [cytosol] | several | - | AGPAT2 | -
HMR_0590No7: (No7) | 1.4172e-07 prot_Q6UWP7 [extracellular] + pmet_HMR_0590 [cytosol] -> CoA [cytosol] + phosphatidate-LD-PE pool [cytosol] | several | - | LCLAT1 | -
HMR_0590No8: (No8) | 1.4172e-07 prot_Q99943 [extracellular] + pmet_HMR_0590 [cytosol] -> CoA [cytosol] + phosphatidate-LD-PE pool [cytosol] | several | - | AGPAT1 | -
arm_HMR_0591: (arm) | 1-acylglycerol-3P-LD-PS pool + acyl-CoA-LD-PS pool -> pmet_HMR_0591 | cytosol | - | ABHD5 or AGPAT4 or MBOAT2 or AGPAT5 or AGPAT3 or AGPAT2 or LCLAT1 or AGPAT1 | -
HMR_0591No1: (No1) | 1.4172e-07 prot_Q8WTS1 [extracellular] + pmet_HMR_0591 [cytosol] -> CoA [cytosol] + phosphatidate-LD-PS pool [cytosol] | several | - | ABHD5 | -
HMR_0591No2: (No2) | 1.4172e-07 prot_Q9NRZ5 [extracellular] + pmet_HMR_0591 [cytosol] -> CoA [cytosol] + phosphatidate-LD-PS pool [cytosol] | several | - | AGPAT4 | -
HMR_0591No3: (No3) | 1.4172e-07 prot_Q6ZWT7 [extracellular] + pmet_HMR_0591 [cytosol] -> CoA [cytosol] + phosphatidate-LD-PS pool [cytosol] | several | - | MBOAT2 | -
HMR_0591No4: (No4) | 1.4172e-07 prot_Q9NUQ2 [extracellular] + pmet_HMR_0591 [cytosol] -> CoA [cytosol] + phosphatidate-LD-PS pool [cytosol] | several | - | AGPAT5 | -
HMR_0591No5: (No5) | 1.4172e-07 prot_Q9NRZ7 [extracellular] + pmet_HMR_0591 [cytosol] -> CoA [cytosol] + phosphatidate-LD-PS pool [cytosol] | several | - | AGPAT3 | -
HMR_0591No6: (No6) | 1.4172e-07 prot_O15120 [extracellular] + pmet_HMR_0591 [cytosol] -> CoA [cytosol] + phosphatidate-LD-PS pool [cytosol] | several | - | AGPAT2 | -
HMR_0591No7: (No7) | 1.4172e-07 prot_Q6UWP7 [extracellular] + pmet_HMR_0591 [cytosol] -> CoA [cytosol] + phosphatidate-LD-PS pool [cytosol] | several | - | LCLAT1 | -
HMR_0591No8: (No8) | 1.4172e-07 prot_Q99943 [extracellular] + pmet_HMR_0591 [cytosol] -> CoA [cytosol] + phosphatidate-LD-PS pool [cytosol] | several | - | AGPAT1 | -
arm_HMR_0592: (arm) | 1-acylglycerol-3P-LD-PI pool + acyl-CoA-LD-PI pool -> pmet_HMR_0592 | cytosol | - | ABHD5 or AGPAT4 or MBOAT2 or AGPAT5 or AGPAT3 or AGPAT2 or LCLAT1 or AGPAT1 | -